Drug metabolism in Campylobacter coli H6
Subsystem of AGORA2 Campylobacter coli H6, a genome-scale metabolic model of Campylobacter coli H6, version 2.01. It holds 4 reactions and 2 genes.

- Chloramphenicol + H+ + NADPH <=> H2O + NADP+ + Nitrosochloramphenicol in the cytosol. Chloramphenicol Microbiota nitroreduction, encoded by 887309.3.876.peg or 887309.3.877.peg.
- 4 H+ [cytosol] + 0.5 O2 [cytosol] + Ubiquinol-8 [cytosol] => H2O [cytosol] + 4 H+ [periplasm] + Ubiquinone-8 [cytosol]. Cytochrome Cbb3 oxidase (Ubiquinol), periplasmatic, no gene assigned.
- Clonazepam + 3 H+ + 3 NADPH <=> 7-Aminoclonazepam + 2 H2O + 3 NADP+ in the cytosol. Clonazepam Microbiota nitroreduction, encoded by 887309.3.876.peg or 887309.3.877.peg.
- 3 H+ + 3 NADPH + Nitrazepam, Benzalin, Neozepam <=> 7-Amino Nitrozepam + 2 H2O + 3 NADP+ in the cytosol. Nitrazepam Microbiota nitroreduction, encoded by 887309.3.876.peg or 887309.3.877.peg.